One subsystem of AGORA2 Campylobacter coli 1891, a genome-scale metabolic model of Campylobacter coli 1891, version 2.01: 15 reactions and 6 genes.

1. 8-amino-7-oxononanoate synthase, EC 2.3.1.47
   L-alanine + H+ + Pimeloyl-CoA <-> 8-Amino-7-oxononanoate + CO2 + CoA  (cytosol)

2. adenosylmethionine-8-amino-7-oxononanoate transaminase, EC 2.6.1.62
   8-Amino-7-oxononanoate + S-Adenosyl-L-methionine <-> S-Adenosyl-4-methylthio-2-oxobutanoate + 7,8-Diaminononanoate  (cytosol)
   Genes: 887294.3.552.peg

3. dethiobiotin synthase, EC 6.3.3.3
   ATP + CO2 + 7,8-Diaminononanoate -> ADP + Dethiobiotin + 3 H+ + phosphate  (cytosol)
   Genes: 887294.3.553.peg

4. Biotin synthase, EC 2.8.1.6
   S-Adenosyl-L-methionine + Dethiobiotin + Sulfur -> Biotin + 5-Deoxyadenosine + H+ + L-methionine  (cytosol)
   Genes: 887294.3.407.peg

5. biotin-carboxyl-carrier-protein:carbon-dioxide ligase (ADP-forming)
   Holocarboxylase (biotin covalent bound to Lys residue of apoC) + ATP + Bicarbonate -> ADP + Carboxybiotin-carboxyl-carrier protein + H+ + phosphate  (cytosol)
   Genes: CCO54_RS04900 and unknown gene and CCO54_RS04905 and unknown gene

6. Malonyl-CoA methyltransferase BioC, EC 2.1.1.197
   S-Adenosyl-L-methionine + Malonyl-CoA -> S-Adenosyl-L-homocysteine + Malonyl-CoA methyl ester  (cytosol)

7. Malonyl-CoA condensation catalyzed by FabH
   H+ + Malonyl-[acyl-carrier protein] + Malonyl-CoA methyl ester -> 3-ketoglutaryl-ACP methyl ester + CO2 + CoA  (cytosol)

8. 3-ketoacyl-ACP-reductase (FabG)
   3-ketoglutaryl-ACP methyl ester + H+ + NADPH -> 3-hydroxyglutaryl-ACP methyl ester + NADP+  (cytosol)

9. 3-hydroxyacyl-ACP-dehydratase (FabZ)
   3-hydroxyglutaryl-ACP methyl ester -> Enoylglutaryl-ACP methyl ester + H2O  (cytosol)

10. Enoyl-ACP-reductase (FabI)
   Enoylglutaryl-ACP methyl ester + H+ + NADPH -> Glutaryl-ACP methyl ester + NADP+  (cytosol)

11. Glutaryl-ACP condensation catalyzed by FabB or FabF
   Glutaryl-ACP methyl ester + H+ + Malonyl-[acyl-carrier protein] -> 3-ketopimeloyl-ACP methyl ester + acyl carrier protein + CO2  (cytosol)

12. 3-ketoacyl-ACP-reductase (FabG)
   3-ketopimeloyl-ACP methyl ester + H+ + NADPH -> 3-hydroxypimeloyl-ACP methyl ester + NADP+  (cytosol)

13. 3-hydroxyacyl-ACP-dehydratase (FabZ)
   3-hydroxypimeloyl-ACP methyl ester -> Enoylpimeloyl-ACP methyl ester + H2O  (cytosol)

14. Enoyl-ACP-reductase (FabI)
   Enoylpimeloyl-ACP methyl ester + H+ + NADPH -> NADP+ + Pimeloyl-ACP methyl ester  (cytosol)

15. Cleavage of ester from pimeloyl-ACP methyl ester (BioH), EC 3.1.1.85
   H2O + Pimeloyl-ACP methyl ester -> H+ + methanol + Pimeloyl-ACP  (cytosol)
   Genes: 887294.3.550_7.peg

Genes: 887294.3.552.peg, CCO54_RS04900, CCO54_RS04905, 887294.3.407.peg, 887294.3.553.peg, 887294.3.550_7.peg

Subsystem: Biotin metabolism